One subsystem of iCW773-gai (maozhitao/AutoEnzModel), a genome-scale metabolic model of Corynebacterium glutamicum ATCC 13032: 8 reactions and 6 genes.

1. murein D,D-carboxypeptidase (murein5p5p), EC 3.4.16.4
   H2O + two linked disacharide pentapeptide murein units (uncrosslinked, middle of chain) => D-Alanine + two linked disacharide pentapeptide and tetrapeptide murein units (uncrosslinked, middle of chain)  (cytoplasm)
   Genes: cg0782 and cg2987

2. murein D,D-carboxypeptidase (murein5p4p), EC 3.4.16.4
   H2O + two linked disacharide pentapeptide and tetrapeptide murein units (uncrosslinked, middle of chain) => D-Alanine + two linked disacharide tetrapeptide murein units (uncrosslinked, middle of chain)  (cytoplasm)
   Genes: cg0782 and cg2987

3. murein D,D-carboxypeptidase (murein5p3p), EC 3.4.16.4
   H2O + two linked disacharide pentapeptide and tripeptide murein units (uncrosslinked, middle of chain) => D-Alanine + two linked disacharide tetrapeptide and tripeptide murein units (uncrosslinked, middle of chain)  (cytoplasm)
   Genes: cg0782 and cg2987

4. murein crosslinking transpeptidase 1A:(A2pm->D-ala)
   two linked disacharide pentapeptide murein units (uncrosslinked, middle of chain) => D-Alanine + Two disacharide linked murein units, pentapeptide crosslinked tetrapeptide (A2pm->D-ala) (middle of chain)  (cytoplasm)
   Genes: cg3313

5. murein crosslinking transpeptidase 1B:(A2pm->A2pm)
   two linked disacharide pentapeptide murein units (uncrosslinked, middle of chain) => D-Alanyl-D-alanine + Two disacharide linked murein units, pentapeptide corsslinked tripeptide (A2pm->A2pm) (middle of chain)  (cytoplasm)
   Genes: cg3313

6. murein crosslinking transpeptidase 1A:(A2pm->D-ala)
   Three linked disacharide pentapeptide murein units (uncrosslinked, middle of chain) => 2 D-Alanine + Three disacharide linked murein units (pentapeptide crosslinked tetrapeptide (A2pm->D-ala) tetrapeptide corsslinked tetrapeptide (A2pm->D-ala)) (middle of chain)  (cytoplasm)
   Genes: cg3313

7. murein polymerizing transglycosylase
   2 Undecaprenyl-diphospho-N-acetylmuramoyl-(N-acetylglucosamine)-L-ala-D-glu-meso-2,6-diaminopimeloyl-D-ala-D-ala [cytoplasm] => 2 H+ [cytoplasm] + 2 Undecaprenyl diphosphate [cytoplasm] + two linked disacharide pentapeptide murein units (uncrosslinked, middle of chain) [extracellular]
   Genes: cg3313 or cg0394 or cg0396 or cg0419

8. murein polymerizing transglycosylase 2 (three linked units)
   Undecaprenyl-diphospho-N-acetylmuramoyl-(N-acetylglucosamine)-L-ala-D-glu-meso-2,6-diaminopimeloyl-D-ala-D-ala [cytoplasm] + two linked disacharide pentapeptide murein units (uncrosslinked, middle of chain) [extracellular] => H+ [cytoplasm] + Undecaprenyl diphosphate [cytoplasm] + Three linked disacharide pentapeptide murein units (uncrosslinked, middle of chain) [extracellular]
   Genes: cg3313 or cg0394 or cg0396 or cg0419

Genes: cg0782, cg2987, cg3313, cg0394, cg0396, cg0419

Subsystem: Murein Biosynthesis